One subsystem of MGYG000313469.gff (ParkinsonLab/ChickenGIT_modeling), a genome-scale metabolic model of an organism or community that the file does not name: 3 reactions and 3 genes.

1. O-acetyl-L-homoserine:methanethiol 3-amino-3-carboxypropyltransferase, EC 2.5.1.49
   MTTL + O-Acetyl-L-homoserine => H+ + L-Methionine + Acetate  (cytosol)
   Genes: MGYG000313469_136_334_1581 or MGYG000313469_3_14014_15270
   KEGG R00651; MetaNetX MNXR95634

2. O-acetyl-L-homoserine:hydrogen sulfide S-(3-amino-3-carboxypropyl)transferase, EC 2.5.1.49
   O-Acetyl-L-homoserine + H2S => Acetate + Homocysteine  (cytosol)
   Genes: MGYG000313469_136_334_1581 or MGYG000313469_3_14014_15270
   KEGG R01287; MetaNetX MNXR95631

3. O3-acetyl-L-serine:thiosulfate 2-amino-2-carboxyethyltransferase (reducing, L-cysteine-forming), EC 2.5.1.49
   O-Acetyl-L-serine + H2S2O3 + trdrd => H+ + Acetate + L-Cysteine + trdox + Sulfite  (cytosol)
   Genes: MGYG000313469_136_334_1581 or MGYG000313469_13_14675_15583 or MGYG000313469_3_14014_15270
   KEGG R04859; MetaNetX MNXR95636

Genes: MGYG000313469_136_334_1581, MGYG000313469_3_14014_15270, MGYG000313469_13_14675_15583

Subsystem: S-methyl-5-thio-alpha-D-ribose 1-phosphate degradation II